One subsystem of Path2Models BMID000000142034, a genome-scale metabolic model of Pseudomonas putida (strain W619): 28 reactions and 58 genes.
The model assigns no subsystems; reactions are grouped by the KEGG pathway of their KEGG reaction, so a group may be only a fragment of its pathway. Arrows are two-way because the pipeline did not curate directions.

- H2O + crotonoyl-CoA(4-) ⇌ (S)-3-hydroxybutanoyl-CoA(4-) in the intracellular. (S)-3-Hydroxybutanoyl-CoA hydro-lyase (EC 4.2.1.-, 4.2.1.116, 4.2.1.17, 4.2.1.55), encoded by PputW619_1454 or PputW619_1652 or PputW619_1841 or PputW619_2625 or PputW619_3343 or PputW619_3454 or MetaCyc_GHHJ_1065_MONOMER or MetaCyc_GHHJ_1475_MONOMER or MetaCyc_GHHJ_1885_MONOMER or MetaCyc_GHHJ_2670_MONOMER or MetaCyc_GHHJ_2683_MONOMER or MetaCyc_GHHJ_2928_MONOMER or MetaCyc_GHHJ_3387_MONOMER or MetaCyc_GHHJ_3505_MONOMER. KEGG R03026.
- H(+) + NADH(2-) + acetoacetyl-CoA(4-) ⇌ (S)-3-hydroxybutanoyl-CoA(4-) + NAD(+) in the intracellular. (S)-3-Hydroxybutanoyl-CoA:NAD+ oxidoreductase (EC 1.1.1.157, 1.1.1.211, 1.1.1.35), encoded by PputW619_1652 or PputW619_2195 or PputW619_2627 or PputW619_4530 or PputW619_4906. KEGG R01975.
- CoA + 2-oxoadipate(2-) + NAD(+) ⇌ NADH(2-) + CO(2) + glutaryl-CoA(5-) in the intracellular. 2-oxoadipate dehydrogenase complex (EC 1.2.1.52, 1.2.4.2, 1.8.1.4, 2.3.1.61), encoded by PputW619_3512. KEGG R01933.
- CO(2) + crotonoyl-CoA(4-) + a reduced electron-transfer flavoprotein ⇌ Electron-transferring flavoprotein + glutaryl-CoA(5-) in the intracellular. Glutaryl-CoA:(acceptor) 2,3-oxidoreductase (decarboxylating) (EC 1.3.8.6, 1.3.99.7), encoded by PputW619_5068. KEGG R02488.
- H(+) + 5-hydroxy-L-kynurenine ⇌ CO(2) + 5-hydroxykynurenamine in the intracellular. 5-Hydroxykynurenamine decarboxy-lyase (EC 4.1.1.28), encoded by PputW619_2223. KEGG R04909.
- H2O + 5-hydroxykynurenamine + dioxygen ⇌ NH4(+) + H2O + hydrogen peroxide + quinoline-4,6-diol in the intracellular. 5-Hydroxykynurenamine:oxygen oxidoreductase(deaminating)(flavin-containing) (EC 1.4.3.4), encoded by PputW619_0482. KEGG R04908.
- dioxygen + 3-Hydroxykynurenamine ⇌ NH4(+) + hydrogen peroxide + quinoline-4,8-diol in the intracellular. 3-Hydroxykynurenamine:oxygen oxidoreductase(deaminating)(flavin-containing) (EC 1.4.3.4), encoded by PputW619_0482. KEGG R04907.
- H(+) + H2O + serotonin + dioxygen ⇌ H(+) + (5-hydroxyindol-3-yl)acetaldehyde + NH4(+) + hydrogen peroxide in the intracellular. 5-Hydroxytryptamine:oxygen oxidoreductase(deaminating)(flavin-containing) (EC 1.4.3.21, 1.4.3.22, 1.4.3.4), encoded by PputW619_0482. KEGG R02908.
- 2 H(+) + NADH(2-) + (5-hydroxyindol-3-yl)acetate ⇌ (5-hydroxyindol-3-yl)acetaldehyde + H2O + NAD(+) in the intracellular. 5-Hydroxyindoleacetaldehyde:NAD+ oxidoreductase (EC 1.2.1.3), encoded by PputW619_0213 or PputW619_0597 or PputW619_2290 or MetaCyc_GHHJ_2990_MONOMER. KEGG R04903.
- H(+) + (5-hydroxyindol-3-yl)acetate + hydrogen peroxide ⇌ (5-hydroxyindol-3-yl)acetaldehyde + H2O + dioxygen in the intracellular. 5-hydroxyindoleacetaldehyde:oxygen oxidoreductase (EC 1.2.3.1), encoded by PputW619_0213 or PputW619_0597 or PputW619_2290. KEGG R04904.
- 2 H(+) + 2 hydrogen peroxide + 2 superoxide + Cinnavalininate ⇌ 2 3-hydroxyanthranilate + 4 dioxygen in the intracellular. R02670 (EC 1.11.1.21, 1.11.1.6), encoded by PputW619_2032 or PputW619_2390 or PputW619_4722 or PputW619_5113 or PputW619_2235. KEGG R02670.
- H(+) + cis,cis-2-amino-3-(3-oxoprop-1-enyl)but-2-enedioate ⇌ 3-hydroxyanthranilate + dioxygen in the intracellular. 3-Hydroxyanthranilate:oxygen 3,4-oxidoreductase (decyclizing) (EC 1.13.11.6), no gene assigned. KEGG R02665.
- dioxygen + L-tryptophan zwitterion ⇌ CO(2) + H2O + indole-3-acetamide in the intracellular. L-tryptophan:oxygen 2-oxidoreductase (decarboxylating) (EC 1.13.12.3), encoded by PputW619_4820 or MetaCyc_GHHJ_4903_MONOMER. KEGG R00679.
- H(+) + 5-hydroxy-L-tryptophan zwitterion ⇌ CO(2) + serotonin in the intracellular. 5-Hydroxy-L-tryptophan decarboxy-lyase (EC 4.1.1.28), encoded by PputW619_2223 or MetaCyc_GHHJ_2269_MONOMER. KEGG R02701.
- H(+) + L-tryptophan zwitterion ⇌ CO(2) + tryptaminium in the intracellular. L-Tryptophan decarboxy-lyase (EC 4.1.1.28), encoded by PputW619_2223 or MetaCyc_GHHJ_2269_MONOMER. KEGG R00685.
- 2 H(+) + cis,cis-2-amino-3-(3-oxoprop-1-enyl)but-2-enedioate ⇌ CO(2) + 2-aminomuconic 6-semialdehyde in the intracellular. 2-Amino-3-carboxymuconate semialdehyde carboxy-lyase (EC 4.1.1.45), no gene assigned. KEGG R04323.
- H2O + 2-aminomuconic 6-semialdehyde + NAD(+) ⇌ 2 H(+) + NADH(2-) + 2-Aminomuconate in the intracellular. 2-Aminomuconate semialdehyde:NAD+ 6-oxidoreductase (EC 1.2.1.32), encoded by PputW619_2012 or MetaCyc_GHHJ_2058_MONOMER. KEGG R03889.
- H(+) + H2O + 2-Aminomuconate ⇌ H(+) + NH4(+) + (3E)-2-oxohex-3-enedioate in the intracellular. 2-aminomuconate aminohydrolase (EC 3.5.99.5), encoded by PputW619_2009 or MetaCyc_GHHJ_2055_MONOMER. KEGG R03887.
- H(+) + H2O + dioxygen + tryptaminium ⇌ H(+) + NH4(+) + hydrogen peroxide + indole-3-acetaldehyde in the intracellular. Tryptamine:oxygen oxidoreductase(deaminating) (EC 1.4.3.21, 1.4.3.22, 1.4.3.4), encoded by PputW619_0482. KEGG R02173.
- H2O + indole-3-acetaldehyde + NAD(+) ⇌ 2 H(+) + NADH(2-) + indole-3-acetate in the intracellular. Indole-3-acetaldehyde:NAD+ oxidoreductase (EC 1.2.1.3), encoded by PputW619_0213 or PputW619_0597 or PputW619_2290 or MetaCyc_GHHJ_2990_MONOMER. KEGG R02678.
- H2O + indole-3-acetamide ⇌ NH4(+) + indole-3-acetate in the intracellular. Indole-3-acetamide amidohydrolase (EC 3.5.1.4), encoded by PputW619_2551 or PputW619_3079 or MetaCyc_GHHJ_2728_MONOMER or MetaCyc_GHHJ_3122_MONOMER or MetaCyc_GHHJ_2595_MONOMER or MetaCyc_GHHJ_4346_MONOMER. KEGG R03096.
- H(+) + indole-3-acetonitrile + 2 H2O ⇌ H(+) + NH4(+) + indole-3-acetate in the intracellular. 3-Indoleacetonitrile aminohydrolase (EC 3.5.5.1), encoded by MetaCyc_GHHJ_1010_MONOMER or MetaCyc_GHHJ_1193_MONOMER or MetaCyc_GHHJ_1604_MONOMER or MetaCyc_GHHJ_2770_MONOMER or MetaCyc_GHHJ_4338_MONOMER or MetaCyc_GHHJ_4381_MONOMER or MetaCyc_GHHJ_4904_MONOMER. KEGG R03093.
- indole-3-acetamide ⇌ indole-3-acetonitrile + H2O in the intracellular. Indole-3-acetamide hydro-lyase (EC 4.2.1.84), no gene assigned. KEGG R04020.
- CoA + acetoacetyl-CoA(4-) ⇌ 2 acetyl-CoA(4-) in the intracellular. Acetyl-CoA:acetyl-CoA C-acetyltransferase (EC 2.3.1.16, 2.3.1.9), encoded by PputW619_0803 or PputW619_2050 or PputW619_2196 or PputW619_3344 or PputW619_3456 or PputW619_4582. KEGG R00238.
- H2O + N-formylanthranilate ⇌ H(+) + anthranilate + formate in the intracellular. N-Formylanthranilate amidohydrolase (EC 3.5.1.9), encoded by PputW619_2004. KEGG R00988.
- H(+) + L-kynurenine zwitterion + formate ⇌ N-formyl-L-kynurenine zwitterion + H2O in the intracellular. N-Formyl-L-kynurenine amidohydrolase (EC 3.5.1.9), encoded by PputW619_2004. KEGG R01959.
- H2O + 5-hydroxy-N-formylkynurenine ⇌ H(+) + 5-hydroxy-L-kynurenine + formate in the intracellular. Aryl-formylamine amidohydrolase (EC 3.5.1.9), encoded by PputW619_2004. KEGG R04911.
- H2O + quinolinate(2-) ⇌ cis,cis-2-amino-3-(3-oxoprop-1-enyl)but-2-enedioate in the intracellular. R04293, no gene assigned. KEGG R04293.

Subsystem: Tryptophan metabolism